C5-Branched dibasic acid metabolism - Bifidobacterium animalis subsp. lactis DSM 10140
KEGG pathway blt00660
Organism: Bifidobacterium animalis subsp. lactis DSM 10140 (Prokaryotes > Bacteria > Actinomycetota > Bifidobacterium)
Derived from the reference map by orthology, which does not show that the pathway is active here.
Class: Metabolism > Carbohydrate metabolism

Isoleucine biosynthesis, pyruvate => 2-oxobutanoate (module M00535, partly present)
1) Pyruvate => (R)-2-Methylmalate. Reaction R07399. No gene is listed for this step.
2) (R)-2-Methylmalate <=> 2-Methylmaleate. (R)-2-Methylmalate <=> 2-Methylmaleate + H2O (R03896, EC 4.2.1.35). Catalysed by 3-isopropylmalate/(R)-2-methylmalate dehydratase large subunit: Balat_0241; 3-isopropylmalate/(R)-2-methylmalate dehydratase small subunit: Balat_0242.
3) 2-Methylmaleate <=> D-erythro-3-Methylmalate. 2-Methylmaleate + H2O <=> D-erythro-3-Methylmalate (R03898, EC 4.2.1.35). Catalysed by 3-isopropylmalate/(R)-2-methylmalate dehydratase large subunit: Balat_0241; 3-isopropylmalate/(R)-2-methylmalate dehydratase small subunit: Balat_0242.
4) D-erythro-3-Methylmalate <=> 2-Oxobutanoate. 2-Oxobutanoate + CO2 + NADH + H+ <=> D-erythro-3-Methylmalate + NAD+ (R00994, EC 1.1.1.85). Catalysed by 3-isopropylmalate dehydrogenase: Balat_1362.

Further reactions
  Pyruvate => (S)-2-Acetolactate. (S)-2-Acetolactate + CO2 <=> 2 Pyruvate (R00226, EC 2.2.1.6). Catalysed by acetolactate synthase I/II/III large subunit: Balat_0276; acetolactate synthase I/III small subunit: ilvH (Balat_0275).
  Itaconate <=> Itaconyl-CoA. ATP + Itaconate + CoA <=> ADP + Orthophosphate + Itaconyl-CoA (R02404, EC 6.2.1.5). Catalysed by succinyl-CoA synthetase alpha subunit: Balat_0816; succinyl-CoA synthetase beta subunit: Balat_0817.
